One subsystem of SRR9220747.asm1 (Gibbons-Lab/2021_microbiome_course_data), a genome-scale metabolic model of an organism or community that the file does not name: 4 reactions and 2 genes.
The model file names no subsystems; reactions are grouped by the subsystem or pathway that their identifiers have in BiGG, VMH, KEGG or MetaCyc, so a group may be only a fragment of its pathway.

reaction | equation | compartment | EC | gene rule | PMID
Alpha-glucuronidase, de-branching xylan | H2O + Xylan (4 backbone units, 1 glcur side chain) ⇌ D-Glucuronate + Xylotetraose | cytosol | - | - | -
Exo-xylosidase | 3 H2O + Xylotetraose ⇌ 4 D-Xylose | cytosol | - | k141_10_29 or k141_10_38 | -
Exo-xylosidase | 2 H2O + Xylotriose ⇌ 3 D-Xylose | cytosol | - | k141_10_29 or k141_10_38 | -
Exo-xylosidase | H2O + Xylobiose ⇌ 2 D-Xylose | cytosol | - | k141_10_29 or k141_10_38 | -

Genes: k141_10_29, k141_10_38

Subsystem: Xylan Metabolism